Clostridium_thermocellum_ATCC_27405_SEED_model (yw595/SEED): Nitrogen metabolism
Organism: Acetivibrio thermocellus ATCC 27405
4 reactions and 3 genes.
The model file names no subsystems; reactions are grouped by the subsystem or pathway that their identifiers have in BiGG, VMH, KEGG or MetaCyc, so a group may be only a fragment of its pathway.

reaction | equation | compartment | EC | gene rule | PMID
rxn00568: ammonium-hydroxide:NADP+ oxidoreductase | 2 H2O + 3 NAD + NH3 <-> 3 NADH + 5 H+ + Nitrite | cytosol | 1.7.1.4 | peg.2322 and peg.2323 | -
rxn00569: ammonium-hydroxide:NAD(P)+ oxidoreductase | 2 H2O + 3 NADP + NH3 <-> 3 NADPH + 5 H+ + Nitrite | cytosol | 1.7.1.4 | peg.2322 and peg.2323 | -
rxn06874: reduced ferredoxin:dinitrogen oxidoreductase (ATP-hydrolysing) | 16 H2O + 16 ATP + N2 + 8 Reducedferredoxin <-> 16 ADP + 16 Phosphate + 2 NH3 + 6 H+ + 8 Oxidizedferredoxin + H2 | cytosol | 1.18.6.1 | peg.3324 | -
rxn05064: carbamate hydro-lyase | 2 H+ + Carbamate <-> CO2 + NH3 | cytosol | 4.2.1.104 | none (spontaneous) | -

Genes: peg.2322, peg.2323, peg.3324